Porphyrin and chlorophyll metabolism in [Ruminococcus] lactaris ATCC 29176
Subsystem of . (ModelSEED/MicrobiomeNotebooks), a genome-scale metabolic model of [Ruminococcus] lactaris ATCC 29176. It holds 29 reactions and 18 genes.
The model file names no subsystems; reactions are grouped by the subsystem or pathway that their identifiers have in BiGG, VMH, KEGG or MetaCyc, so a group may be only a fragment of its pathway.

1. S-Adenosyl-L-methionine:precorrin-4 C20-methyltransferase (rxn02775_c0), EC 2.1.1.130
   S-Adenosyl-L-methionine + Precorrin 2 <=> S-Adenosyl-homocysteine + H+ + Precorrin 3A  (cytosol)
   Genes: DOLMEB_03710

2. cobalt-precorrin-4 methyltransferase (rxn04048_c0), EC 2.1.1.133
   S-Adenosyl-L-methionine + Cobalt-precorrin 4 <=> S-Adenosyl-homocysteine + H+ + Cobalt-precorrin 5  (cytosol)
   Genes: DOLMEB_03715

3. S-adenosyl-L-methionine:precorrin-4 C11 methyltransferase (rxn03514_c0), EC 2.1.1.133
   S-Adenosyl-L-methionine + Precorrin 4 <=> S-Adenosyl-homocysteine + H+ + Precorrin 5  (cytosol)
   Genes: DOLMEB_03715

4. S-adenosyl-L-methionine:cobalt-precorrin-5B (C1)-methyltransferase (rxn07587_c0), EC 2.1.1.195
   S-Adenosyl-L-methionine + Cobalt-precorrin 5B <=> S-Adenosyl-homocysteine + H+ + Cobalt-precorrin 6  (cytosol)
   Genes: DOLMEB_03705

5. S-Adenosyl-L-methionine:precorrin-3B C17-methyltransferase (rxn03513_c0), EC 2.1.1.131
   S-Adenosyl-L-methionine + Precorrin 3B <=> S-Adenosyl-homocysteine + 2 H+ + Precorrin 4  (cytosol)
   Genes: DOLMEB_03720

6. precorrin-3B C17-methyltransferase (rxn04047_c0), EC 2.1.1.131
   S-Adenosyl-L-methionine + Cobalt-precorrin 3 <=> S-Adenosyl-homocysteine + Cobalt-precorrin 4  (cytosol)
   Genes: DOLMEB_03720

7. rxn07588 (rxn07588_c0), EC 2.1.1.-, 2.1.1.132
   S-Adenosyl-L-methionine + Cobalt-precorrin 6B <=> S-Adenosyl-homocysteine + H+ + Cobalt-precorrin 7  (cytosol)
   Genes: DOLMEB_03725

8. S-adenosyl-L-methionine:cobalt-factor-II C20-methyltransferase (rxn14270_c0), EC 2.1.1.151
   S-Adenosyl-L-methionine + Cobalt-precorrin 2 <=> S-Adenosyl-homocysteine + H+ + Cobalt-factor III  (cytosol)
   Genes: DOLMEB_03710

9. S-adenosyl-L-methionine:precorrin-7 C15-methyltransferase (C-12-decarboxylating) (rxn07589_c0), EC 2.1.1.196
   S-Adenosyl-L-methionine + Cobalt-precorrin 7 => CO2 + S-Adenosyl-homocysteine + Cobalt-precorrin 8  (cytosol)
   Genes: DOLMEB_03725

10. precorrin-8X methylmutase (rxn04052_c0), EC 5.4.1.2, 5.4.99.60
   2 H+ + Cobalt-precorrin 8 <=> Cobyrinate  (cytosol)
   Genes: DOLMEB_03820

11. cobyrinate:L-glutamine amido-ligase (ADP-forming) (rxn06979_c0), EC 6.3.5.11
   2 H2O + 2 ATP + 2 L-Glutamine + Cobyrinate => 2 ADP + 2 Phosphate + 2 L-Glutamate + 2 H+ + Cob(II)yrinate diamide  (cytosol)
   Genes: DOLMEB_03730

12. S-adenosyl-L-methionine:cobalt-precorrin-7 C5-methyltransferase (rxn39860_c0), EC 2.1.1.289
   S-Adenosyl-L-methionine + Cobalt-precorrin 7 => S-Adenosyl-homocysteine + H+ + Cobalt-precorrin 8  (cytosol)
   Genes: DOLMEB_03725

13. precorrin-6A reductase (rxn04050_c0), EC 1.3.1.54
   NADPH + H+ + Cobalt-precorrin 6 <=> NADP + Cobalt-precorrin 6B  (cytosol)
   Genes: DOLMEB_03695 or DOLMEB_03725

14. cobalt-precorrin 5A acylhydrolase (rxn07586_c0), EC 3.7.1.12
   H2O + Cobalt-precorrin 5 <=> Acetaldehyde + Cobalt-precorrin 5B  (cytosol)
   Genes: DOLMEB_03690

15. ATP:cob(I)yrinic acid-a,c-diamide Cobeta-adenosyltransferase (rxn03535_c0), EC 2.5.1.17
   ATP + H+ + Cob(I)yrinate diamide => Triphosphate + Adenosyl cobyrinate diamide  (cytosol)
   Genes: DOLMEB_03700

16. ATP:cob(I)alamin Co-beta-adenosyltransferase (rxn01084_c0), EC 2.5.1.17
   ATP + Cbl <=> Calomide + Triphosphate  (cytosol)
   Genes: DOLMEB_03700

17. Adenosylcobalamin 5'-phosphate synthase (rxn03538_c0), EC 2.7.8.26
   alpha-Ribazole + Adenosylcobinamide-GDP <=> H+ + GMP + Calomide  (cytosol)
   Genes: DOLMEB_03765

18. adenosylcobyric acid synthase (glutamine-hydrolysing) (rxn03540_c0), EC 6.3.5.10
   4 H2O + 4 ATP + 4 L-Glutamine + Adenosyl cobyrinate diamide => 4 ADP + 4 Phosphate + 4 L-Glutamate + 4 H+ + Adenosylcobyric acid  (cytosol)
   Genes: DOLMEB_03785

19. adenosylcobyric acid:(R)-1-aminopropan-2-yl phosphate ligase (rxn04384_c0), EC 6.3.1.10
   ATP + (R)-1-Aminopropan-2-yl phosphate + Adenosylcobyric acid => ADP + Phosphate + H+ + Adenosyl cobinamide phosphate  (cytosol)
   Genes: DOLMEB_03775

20. Adenosyl cobinamide phosphate guanyltransferase (rxn03537_c0), EC 2.7.7.62
   GTP + Adenosyl cobinamide phosphate => PPi + H+ + Adenosylcobinamide-GDP  (cytosol)
   Genes: DOLMEB_03815

21. adenosylcobyric acid:(R)-1-aminopropan-2-ol ligase (ADP-forming) (rxn05054_c0), EC 6.3.1.10
   ATP + 1-Aminopropan-2-ol + Adenosylcobyric acid => ADP + Phosphate + H+ + Adenosyl cobinamide  (cytosol)
   Genes: DOLMEB_03775

22. Adenosyl cobinamide kinase (rxn03536_c0), EC 2.7.1.156
   ATP + Adenosyl cobinamide => ADP + H+ + Adenosyl cobinamide phosphate  (cytosol)
   Genes: DOLMEB_03815

23. rxn04413 (rxn04413_c0), EC 2.7.1.156
   GTP + Adenosyl cobinamide => GDP + H+ + Adenosyl cobinamide phosphate  (cytosol)
   Genes: DOLMEB_03815

24. sirohydrochlorin cobalt-lyase (rxn04045_c0), EC 4.99.1.3
   Co2+ + Sirohydrochlorin <=> 2 H+ + Cobalt-precorrin 2  (cytosol)
   Genes: DOLMEB_10115 or DOLMEB_10120

25. ATP:cobinamide Cobeta-adenosyltransferase (rxn05029_c0), EC 2.5.1.17
   ATP + H+ + Cobinamide => Triphosphate + Adenosyl cobinamide  (cytosol)
   Genes: DOLMEB_03700 or DOLMEB_03700

26. Nicotinate-nucleotide:dimethylbenzimidazole phospho-D-ribosyltransferase (rxn02897_c0), EC 2.4.2.21
   Nicotinate ribonucleotide + Dimethylbenzimidazole <=> H+ + Niacin + alpha-Ribazole 5'-phosphate  (cytosol)
   Genes: DOLMEB_03760

27. alpha-ribazole 5-phosphate phosphatase (rxn03150_c0), EC 3.1.3.73
   H2O + alpha-Ribazole 5'-phosphate => Phosphate + alpha-Ribazole  (cytosol)
   Genes: DOLMEB_03770

28. Precorrin 8X 11,12-methylmutase (rxn03512_c0), EC 5.4.1.2, 5.4.99.61
   3 H+ + Precorrin 8 <=> Hydrogenobyrinate  (cytosol)
   Genes: DOLMEB_03820

29. precorrin-6Y:NADP+ oxidoreductase (rxn03492_c0), EC 1.3.1.54
   NADP + Precorrin 6B <=> NADPH + H+ + Precorrin 6A  (cytosol)
   Genes: DOLMEB_03695 or DOLMEB_03695